Tyrosine, Tryptophan, and Phenylalanine Metabolism in Bacteroides coprophilus DSM 18228 JCM 13818
Subsystem of EMBL GEMs Bacteroides coprophilus DSM 18228 JCM 13818, a genome-scale metabolic model of Bacteroides coprophilus DSM 18228 JCM 13818. It holds 23 reactions and 25 genes.
The model file names no subsystems; reactions are grouped by the subsystem or pathway that their identifiers have in BiGG, VMH, KEGG or MetaCyc, so a group may be only a fragment of its pathway.

1. 3-deoxy-D-arabino-heptulosonate 7-phosphate synthetase, EC 2.5.1.54
   D-Erythrose 4-phosphate + H2O + Phosphoenolpyruvate -> 2-Dehydro-3-deoxy-D-arabino-heptonate 7-phosphate + Phosphate  (cytosol)
   Genes: I6J50_RS02630

2. 3-dehydroquinate synthase, EC 4.2.3.4
   2-Dehydro-3-deoxy-D-arabino-heptonate 7-phosphate -> 3-Dehydroquinate + Phosphate  (cytosol)
   Genes: I6J50_RS16555 or aroB

3. 3-dehydroquinate dehydratase, irreversible, EC 4.2.1.10
   3-Dehydroquinate -> 3-Dehydroshikimate + H2O  (cytosol)
   Genes: aroQ

4. Shikimate dehydrogenase, EC 1.1.1.282
   3-Dehydroshikimate + H+ + Nicotinamide adenine dinucleotide phosphate - reduced <-> Nicotinamide adenine dinucleotide phosphate + Shikimate  (cytosol)
   Genes: I6J50_RS04705

5. Shikimate kinase, EC 2.7.1.71
   ATP + Shikimate -> ADP + H+ + Shikimate 5-phosphate  (cytosol)
   Genes: I6J50_RS16555

6. 3-phosphoshikimate 1-carboxyvinyltransferase, EC 2.5.1.19
   Phosphoenolpyruvate + Shikimate 5-phosphate <-> 5-O-(1-Carboxyvinyl)-3-phosphoshikimate + Phosphate  (cytosol)
   Genes: I6J50_RS17465

7. Chorismate synthase, EC 4.2.3.5
   5-O-(1-Carboxyvinyl)-3-phosphoshikimate -> Chorismate + Phosphate  (cytosol)

8. Anthranilate synthase, EC 4.1.3.27
   Chorismate + L-Glutamine -> Anthranilate + L-Glutamate + H+ + Pyruvate  (cytosol)
   Genes: I6J50_RS13670 or trpD or I6J50_RS04905 or I6J50_RS03250 or (I6J50_RS03245 and I6J50_RS03250)

9. Anthranilate phosphoribosyltransferase, EC 2.4.2.18
   Anthranilate + 5-Phospho-alpha-D-ribose 1-diphosphate -> Diphosphate + N-(5-Phospho-D-ribosyl)anthranilate  (cytosol)
   Genes: trpD or I6J50_RS03250

10. Phosphoribosylanthranilate isomerase (irreversible), EC 5.3.1.24
   N-(5-Phospho-D-ribosyl)anthranilate -> 1-(2-Carboxyphenylamino)-1-deoxy-D-ribulose 5-phosphate  (cytosol)
   Genes: I6J50_RS03230

11. Indole-3-glycerol-phosphate synthase, EC 4.1.1.48
   1-(2-Carboxyphenylamino)-1-deoxy-D-ribulose 5-phosphate + H+ -> C'-(3-Indolyl)-glycerol 3-phosphate + CO2 + H2O  (cytosol)
   Genes: trpC

12. Tryptophan synthase (indoleglycerol phosphate), EC 4.2.1.20
   C'-(3-Indolyl)-glycerol 3-phosphate + L-Serine -> Glyceraldehyde 3-phosphate + H2O + L-Tryptophan  (cytosol)
   Genes: trpA or (I6J50_RS02975 and trpA) or (trpA and trpB)

13. Tryptophan synthase (indoleglycerol phosphate), EC 4.2.1.20
   C'-(3-Indolyl)-glycerol 3-phosphate -> Glyceraldehyde 3-phosphate + Indole  (cytosol)
   Genes: trpA

14. Tryptophan synthase (indole), EC 4.2.1.20
   Indole + L-Serine -> H2O + L-Tryptophan  (cytosol)
   Genes: I6J50_RS02975 or trpB

15. Phenylalanine transaminase, EC 2.6.1.9
   2-Oxoglutarate + L-Phenylalanine <-> L-Glutamate + Phenylpyruvate  (cytosol)
   Genes: I6J50_RS02635 or I6J50_RS02900 or I6J50_RS11655

16. Tyrosine transaminase, EC 2.6.1.1, 2.6.1.5, 2.6.1.57
   2-Oxoglutarate + L-Tyrosine <-> 3-(4-Hydroxyphenyl)pyruvate + L-Glutamate  (cytosol)
   Genes: I6J50_RS02635 or I6J50_RS02900 or I6J50_RS11655

17. Indolepyruvate ferredoxin oxidoreductase (hydroxyphenylpyvurate)
   3-(4-Hydroxyphenyl)pyruvate + Coenzyme A + Ferredoxin (oxidized form 4:2) <-> CO2 + H+ + 4 Hydroxyphenylacetyl CoA C29H42N7O18P3S + Ferredoxin (reduced form 4:2)  (cytosol)
   Genes: I6J50_RS03180 and I6J50_RS03195 and I6J50_RS03200 and I6J50_RS03185

18. Indolepyruvate ferredoxin oxidoreductase (phenylpyvurate)
   Coenzyme A + Phenylpyruvate + Ferredoxin (oxidized form 4:2) <-> CO2 + H+ + Phenylacetyl-CoA + Ferredoxin (reduced form 4:2)  (cytosol)
   Genes: I6J50_RS03180 and I6J50_RS03195 and I6J50_RS03200 and I6J50_RS03185

19. Indolepyruvate ferredoxin oxidoreductase
   Coenzyme A + Indolepyruvate + Ferredoxin (oxidized form 4:2) <-> CO2 + H+ + Ferredoxin (reduced form 4:2) + S-2-(indol-3-yl)acetyl-CoA  (cytosol)
   Genes: I6J50_RS03180 and I6J50_RS03195 and I6J50_RS03200 and I6J50_RS03185

20. Chorismate mutase, EC 5.4.99.5
   Chorismate -> Prephenate  (cytosol)
   Genes: I6J50_RS02625 or I6J50_RS02630 or I6J50_RS02640

21. Prephenate dehydrogenase, EC 1.3.1.12
   Nicotinamide adenine dinucleotide + Prephenate -> 3-(4-Hydroxyphenyl)pyruvate + CO2 + Nicotinamide adenine dinucleotide - reduced  (cytosol)
   Genes: I6J50_RS02625

22. Prephenate dehydratase, EC 4.2.1.91
   H+ + Prephenate -> CO2 + H2O + Phenylpyruvate  (cytosol)
   Genes: I6J50_RS02640

23. Indole 3 pyruvate decarboxylase, EC 4.1.1.74
   H+ + Indolepyruvate <-> CO2 + Indole 3 acetaldehyde  (cytosol)